One subsystem of B_thetaiotaomicron_VPI5482 (cumbof/muODE), a genome-scale metabolic model of an organism or community that the file does not name: 79 reactions and 12 genes.

- ATP + H2CO3 + Propionyl-CoA => H+ + ADP + Phosphate + D-methylmalonyl-CoA in the cytosol. Propanoyl-CoA:carbon-dioxide ligase (ADP-forming) (EC 6.4.1.3), encoded by NC_004663_1_1487 or NC_004663_1_1729 or NC_004663_1_1966.
- H+ + NADH + (2E)-Dodecenoyl-[acp] => NAD + Dodecanoyl-ACP in the cytosol. Dodecanoyl-[acyl-carrier protein]:malonyl-CoA C-acyltransferase(decarboxylating, oxoacyl- and enoyl-reducing) (EC 2.3.1.85, 2.3.1.86), encoded by NC_004663_1_1593 or NC_004663_1_2842 or NC_004663_1_3641 or NC_004663_1_3855.
- H+ + Dodecanoyl-ACP + Malonyl-acyl-carrierprotein- => CO2 + 3-oxotetradecanoyl-acp + ACP in the cytosol. dodecanoyl-[acyl-carrier-protein]:malonyl-[acyl-carrier-protein] C-acyltransferase (decarboxylating) (EC 2.3.1.85, 2.3.1.86), encoded by NC_004663_1_125 or NC_004663_1_2842 or NC_004663_1_3443 or NC_004663_1_3641 or NC_004663_1_3855 or NC_004663_1_3938.
- NADP + HMA <=> H+ + NADPH + 3-oxotetradecanoyl-acp in the cytosol. (3R)-3-Hydroxytetradecanoyl-[acyl-carrier-protein]:NADP+ oxidoreductase (EC 2.3.1.85, 2.3.1.86), encoded by NC_004663_1_2842 or NC_004663_1_3641 or NC_004663_1_3855.
- Acetyl-CoA + ACP <=> CoA + Acetyl-ACP in the cytosol. acetyl-CoA:[acyl-carrier-protein] S-acetyltransferase (EC 2.3.1.85, 2.3.1.86), encoded by NC_004663_1_125 or NC_004663_1_2842 or NC_004663_1_3641 or NC_004663_1_3855 or NC_004663_1_3938.
- H+ + Malonyl-acyl-carrierprotein- + Acetyl-ACP => CO2 + Acetoacetyl-ACP + ACP in the cytosol. Acyl-[acyl-carrier-protein]:malonyl-[acyl-carrier-protein] C-acyltransferase (decarboxylating) (EC 2.3.1.85, 2.3.1.86), encoded by NC_004663_1_125 or NC_004663_1_2842 or NC_004663_1_3443 or NC_004663_1_3641 or NC_004663_1_3855 or NC_004663_1_3938.
- NADP + (R)-3-Hydroxybutanoyl-[acyl-carrier protein] <=> H+ + NADPH + Acetoacetyl-ACP in the cytosol. (3R)-3-Hydroxybutanoyl-[acyl-carrier protein]:NADP+ oxidoreductase (EC 2.3.1.85, 2.3.1.86), encoded by NC_004663_1_2842 or NC_004663_1_3641 or NC_004663_1_3855.
- Malonyl-CoA + ACP => CoA + Malonyl-acyl-carrierprotein- in the cytosol. Malonyl-CoA:[acyl-carrier-protein] S-malonyltransferase (EC 2.3.1.85, 2.3.1.86), encoded by NC_004663_1_2842 or NC_004663_1_3641 or NC_004663_1_3855 or NC_004663_1_810.
- H+ + Octanoyl-ACP + Malonyl-acyl-carrierprotein- => CO2 + 3-oxodecanoyl-acp + ACP in the cytosol. Octanoyl-[acyl-carrier protein]:malonyl-[acyl-carrier-protein] C-acyltransferase (decarboxylating) (EC 2.3.1.85, 2.3.1.86), encoded by NC_004663_1_125 or NC_004663_1_2842 or NC_004663_1_3443 or NC_004663_1_3641 or NC_004663_1_3855 or NC_004663_1_3938.
- H+ + NADPH + 3-oxodecanoyl-acp => NADP + (R)-3-Hydroxydecanoyl-[acyl-carrier protein] in the cytosol. (3R)-3-Hydroxydecanoyl-[acyl-carrier-protein]:NADP+ oxidoreductase (EC 2.3.1.85, 2.3.1.86), encoded by NC_004663_1_2842 or NC_004663_1_3641 or NC_004663_1_3855.
- (R)-3-Hydroxydecanoyl-[acyl-carrier protein] <=> H2O + (2E)-Decenoyl-[acp] in the cytosol. (3R)-3-Hydroxybutanoyl-[acyl-carrier-protein] hydro-lyase (EC 2.3.1.85, 2.3.1.86), encoded by NC_004663_1_2842 or NC_004663_1_3641 or NC_004663_1_3855 or NC_004663_1_4315.
- H+ + NADH + (2E)-Decenoyl-[acp] => NAD + Decanoyl-ACP in the cytosol. Decanoyl-[acyl-carrier protein]:malonyl-CoA C-acyltransferase(decarboxylating, oxoacyl- and enoyl-reducing) (EC 2.3.1.85, 2.3.1.86), encoded by NC_004663_1_1593 or NC_004663_1_2842 or NC_004663_1_3641 or NC_004663_1_3855.
- H+ + Decanoyl-ACP + Malonyl-acyl-carrierprotein- => CO2 + 3-oxododecanoyl-acp + ACP in the cytosol. Decanoyl-[acyl-carrier protein]:malonyl-[acyl-carrier-protein] C-acyltransferase (decarboxylating) (EC 2.3.1.85, 2.3.1.86), encoded by NC_004663_1_125 or NC_004663_1_2842 or NC_004663_1_3443 or NC_004663_1_3641 or NC_004663_1_3855 or NC_004663_1_3938.
- NADP + D-3-Hydroxydodecanoyl-[acp] <=> H+ + NADPH + 3-oxododecanoyl-acp in the cytosol. (3R)-3-Hydroxydodecanoyl-[acyl-carrier-protein]:NADP+ oxidoreductase (EC 2.3.1.85, 2.3.1.86), encoded by NC_004663_1_2842 or NC_004663_1_3641 or NC_004663_1_3855.
- H+ + Myristoyl-ACP + Malonyl-acyl-carrierprotein- => CO2 + 3-oxohexadecanoyl-acp + ACP in the cytosol. Tetradecanoyl-[acyl-carrier protein]:malonyl-[acyl-carrier-protein] C-acyltransferase (decarboxylating) (EC 2.3.1.85, 2.3.1.86), encoded by NC_004663_1_125 or NC_004663_1_2842 or NC_004663_1_3443 or NC_004663_1_3641 or NC_004663_1_3855 or NC_004663_1_3938.
- NADP + R-3-hydroxypalmitoyl-acyl-carrierprotein- <=> H+ + NADPH + 3-oxohexadecanoyl-acp in the cytosol. (3R)-3-Hydroxypalmitoyl-[acyl-carrier-protein]:NADP+ oxidoreductase (EC 2.3.1.85, 2.3.1.86), encoded by NC_004663_1_2842 or NC_004663_1_3641 or NC_004663_1_3855.
- H+ + Butyryl-ACP + Malonyl-acyl-carrierprotein- => CO2 + 3-Oxohexanoyl-[acp] + ACP in the cytosol. butyryl-[acyl-carrier protein]:malonyl-[acyl-carrier-protein] C-acyltransferase (decarboxylating) (EC 2.3.1.85, 2.3.1.86), encoded by NC_004663_1_125 or NC_004663_1_2842 or NC_004663_1_3443 or NC_004663_1_3641 or NC_004663_1_3855 or NC_004663_1_3938.
- NADP + D-3-Hydroxyhexanoyl-[acp] <=> H+ + NADPH + 3-Oxohexanoyl-[acp] in the cytosol. (3R)-3-Hydroxyhexanoyl-[acyl-carrier-protein]:NADP+ oxidoreductase (EC 2.3.1.85, 2.3.1.86), encoded by NC_004663_1_2842 or NC_004663_1_3641 or NC_004663_1_3855.
- H+ + Hexanoyl-ACP + Malonyl-acyl-carrierprotein- => CO2 + 3-oxooctanoyl-acp + ACP in the cytosol. hexanoyl-[acyl-carrier protein]:malonyl-[acyl-carrier-protein] C-acyltransferase (decarboxylating) (EC 2.3.1.85, 2.3.1.86), encoded by NC_004663_1_125 or NC_004663_1_2842 or NC_004663_1_3443 or NC_004663_1_3641 or NC_004663_1_3855 or NC_004663_1_3938.
- NADP + (R)-3-Hydroxyoctanoyl-[acyl-carrier protein] <=> H+ + NADPH + 3-oxooctanoyl-acp in the cytosol. (3R)-3-Hydroxyoctanoyl-[acyl-carrier-protein]:NADP+ oxidoreductase (EC 2.3.1.85, 2.3.1.86), encoded by NC_004663_1_2842 or NC_004663_1_3641 or NC_004663_1_3855.
- H+ + Malonyl-acyl-carrierprotein- + cis-dec-3-enoyl-[acyl-carrier protein] => CO2 + ACP + 3-oxo-cis-dodec-5-enoyl-[acyl-carrier protein] in the cytosol. 3-oxoacyl-[acyl-carrier-protein] synthase (n-C12:1) (EC 2.3.1.179, 2.3.1.41), encoded by NC_004663_1_3443.
- H+ + NADPH + 3-oxo-cis-dodec-5-enoyl-[acyl-carrier protein] <=> NADP + (R)-3-hydroxy-cis-dodec-5-enoyl-[acyl-carrier protein] in the cytosol. 3-oxoacyl-[acyl-carrier-protein] reductase (n-C12:1) (EC 1.1.1.100), no gene assigned.
- (R)-3-hydroxy-cis-dodec-5-enoyl-[acyl-carrier protein] => H2O + trans-3-cis-5-dodecenoyl-[acyl-carrier protein] in the cytosol. 3-hydroxyacyl-[acyl-carrier-protein] dehydratase (n-C12:1) (EC 4.2.1.59), encoded by NC_004663_1_4315.
- H+ + NADH + trans-3-cis-5-dodecenoyl-[acyl-carrier protein] <=> NAD + cis-dodec-5-enoyl-[acyl-carrier protein] in the cytosol. enoyl-[acyl-carrier-protein] reductase (NADH) (n-C12:1) (EC 1.3.1.9), encoded by NC_004663_1_1593.
- H+ + Malonyl-acyl-carrierprotein- + cis-dodec-5-enoyl-[acyl-carrier protein] => CO2 + ACP + 3-oxo-cis-myristol-7-eoyl-[acyl-carrier protein] in the cytosol. 3-oxoacyl-[acyl-carrier-protein] synthase (n-C14:1) (EC 2.3.1.179, 2.3.1.41), encoded by NC_004663_1_3443.
- H+ + NADPH + 3-oxo-cis-myristol-7-eoyl-[acyl-carrier protein] <=> NADP + (R)-3-hydroxy-cis-myristol-7-eoyl-[acyl-carrier protein] in the cytosol. 3-oxoacyl-[acyl-carrier-protein] reductase (n-C14:1) (EC 1.1.1.100), no gene assigned.
- (R)-3-hydroxy-cis-myristol-7-eoyl-[acyl-carrier protein] => H2O + trans-3-cis-7-myristoleoyl-[acyl-carrier protein] in the cytosol. 3-hydroxyacyl-[acyl-carrier-protein] dehydratase (n-C14:1) (EC 4.2.1.59), encoded by NC_004663_1_4315.
- H+ + NADH + trans-3-cis-7-myristoleoyl-[acyl-carrier protein] <=> NAD + Tetradecenoyl-ACP in the cytosol. enoyl-[acyl-carrier-protein] reductase (NADH) (n-C14:1) (EC 1.3.1.9), encoded by NC_004663_1_1593.
- H+ + Malonyl-acyl-carrierprotein- + Tetradecenoyl-ACP => CO2 + ACP + 3-oxo-cis-palm-9-eoyl-[acyl-carrier protein] in the cytosol. 3-oxoacyl-[acyl-carrier-protein] synthase (n-C16:1) (EC 2.3.1.179, 2.3.1.41), encoded by NC_004663_1_3443.
- H+ + NADPH + 3-oxo-cis-palm-9-eoyl-[acyl-carrier protein] <=> NADP + (R)-3-hydroxy-cis-palm-9-eoyl-[acyl-carrier protein] in the cytosol. 3-oxoacyl-[acyl-carrier-protein] reductase (n-C16:1) (EC 1.1.1.100), no gene assigned.
- (R)-3-hydroxy-cis-palm-9-eoyl-[acyl-carrier protein] => H2O + trans-3-cis-9-palmitoleoyl-[acyl-carrier protein] in the cytosol. 3-hydroxyacyl-[acyl-carrier-protein] dehydratase (n-C16:1) (EC 4.2.1.59), encoded by NC_004663_1_4315.
- H+ + NADH + trans-3-cis-9-palmitoleoyl-[acyl-carrier protein] <=> NAD + Hexadecenoyl-ACP in the cytosol. enoyl-[acyl-carrier-protein] reductase (NADH) (n-C16:1) (EC 1.3.1.9), encoded by NC_004663_1_1593.
- H+ + Malonyl-acyl-carrierprotein- + Hexadecenoyl-ACP => CO2 + ACP + 3-oxo-cis-vacc-11-enoyl-[acyl-carrier protein] in the cytosol. 3-oxoacyl-[acyl-carrier-protein] synthase (n-C18:1) (EC 2.3.1.179, 2.3.1.41), encoded by NC_004663_1_3443.
- H+ + NADPH + 3-oxo-cis-vacc-11-enoyl-[acyl-carrier protein] <=> NADP + (R)-3-hydroxy-cis-vacc-11-enoyl-[acyl-carrier protein] in the cytosol. 3-oxoacyl-[acyl-carrier-protein] reductase (n-C18:1) (EC 1.1.1.100), no gene assigned.
- (R)-3-hydroxy-cis-vacc-11-enoyl-[acyl-carrier protein] => H2O + trans-3-cis-11-vacceoyl-[acyl-carrier protein] in the cytosol. 3-hydroxyacyl-[acyl-carrier-protein] dehydratase (n-C18:1) (EC 4.2.1.59), encoded by NC_004663_1_4315.
- H+ + NADH + trans-3-cis-11-vacceoyl-[acyl-carrier protein] <=> NAD + Octadecenoyl-ACP in the cytosol. enoyl-[acyl-carrier-protein] reductase (NADH) (n-C18:1) (EC 1.3.1.9), encoded by NC_004663_1_1593.
- H+ + Malonyl-acyl-carrierprotein- + Palmitoyl-ACP => CO2 + ACP + 3-Oxooctadecanoyl-[acyl-carrier protein] in the cytosol. 3-oxoacyl-[acyl-carrier-protein] synthase (n-C18:0) (EC 2.3.1.179, 2.3.1.41), encoded by NC_004663_1_3443.
- H+ + NADPH + 3-Oxooctadecanoyl-[acyl-carrier protein] <=> NADP + R-3-Hydroxyoctadecanoyl-acyl-carrierprotein- in the cytosol. 3-oxoacyl-[acyl-carrier-protein] reductase (n-C18:0) (EC 1.1.1.100), no gene assigned.
- R-3-Hydroxyoctadecanoyl-acyl-carrierprotein- => H2O + trans-octadec-2-enoyl-[acyl-carrier protein] in the cytosol. 3-hydroxyacyl-[acyl-carrier-protein] dehydratase (n-C18:0) (EC 4.2.1.59), encoded by NC_004663_1_4315.
- 12 H+ + 8 NADPH + 4 Malonyl-acyl-carrierprotein- + Iso-C6:0 ACP => 4 CO2 + 4 H2O + 8 NADP + 4 ACP + Iso-C14:0 ACP in the cytosol. b-ketoacyl synthetase (Iso-C14:0) (EC 2.3.1.179, 2.3.1.41), encoded by NC_004663_1_3443.
- 12 H+ + 8 NADPH + 4 Malonyl-acyl-carrierprotein- + Iso-C7:0 ACP => 4 CO2 + 4 H2O + 8 NADP + 4 ACP + iso-C15:0 ACP in the cytosol. b-ketoacyl synthetase (Iso-C15:0) (EC 2.3.1.179, 2.3.1.41), encoded by NC_004663_1_3443.
- 15 H+ + 10 NADPH + 5 Malonyl-acyl-carrierprotein- + Fatty Acid (n-C5:0 ACP) => 5 CO2 + 5 H2O + 10 NADP + 5 ACP + pentadecanoyl-ACP (n-C15:0ACP) in the cytosol. b-ketoacyl synthetase (C15:0) (EC 2.3.1.179, 2.3.1.41), encoded by NC_004663_1_3443.
- 15 H+ + 10 NADPH + 5 Malonyl-acyl-carrierprotein- + Iso-C6:0 ACP => 5 CO2 + 5 H2O + 10 NADP + 5 ACP + Iso-C16:0 ACP in the cytosol. b-ketoacyl synthetase (Iso-C16:0) (EC 2.3.1.179, 2.3.1.41), encoded by NC_004663_1_3443.
- 18 H+ + 12 NADPH + 6 Malonyl-acyl-carrierprotein- + Fatty Acid (n-C5:0 ACP) => 6 CO2 + 6 H2O + 12 NADP + 6 ACP + heptadecanoyl-ACP (n-C17:0ACP) in the cytosol. b-ketoacyl synthetase (C17:0) (EC 2.3.1.179, 2.3.1.41), encoded by NC_004663_1_3443.
- (R)-3-Hydroxybutanoyl-[acyl-carrier protein] => H2O + But-2-enoyl-[acyl-carrier protein] in the cytosol. (3R)-3-Hydroxybutanoyl-[acyl-carrier-protein] hydro-lyase (EC 4.2.1.59), encoded by NC_004663_1_4315.
- H+ + NADH + But-2-enoyl-[acyl-carrier protein] => NAD + Butyryl-ACP in the cytosol. Butyryl-[acyl-carrier protein]:malonyl-CoA C-acyltransferase(decarboxylating, oxoacyl- and enoyl-reducing) (EC 2.3.1.85, 2.3.1.86), encoded by NC_004663_1_1593 or NC_004663_1_2842 or NC_004663_1_3641 or NC_004663_1_3855.
- (R)-3-Hydroxyacyl-[acyl-carrier protein] <=> H2O + But-2-enoyl-[acyl-carrier protein] in the cytosol. 3-hydroxyacyl-[acyl-carrier-protein] dehydratase (n-C4:0) (EC 4.2.1.59), encoded by NC_004663_1_4315.
- D-3-Hydroxyhexanoyl-[acp] <=> H2O + (2E)-Hexenoyl-[acp] in the cytosol. (3R)-3-Hydroxybutanoyl-[acyl-carrier-protein] hydro-lyase (EC 2.3.1.85, 2.3.1.86), encoded by NC_004663_1_2842 or NC_004663_1_3641 or NC_004663_1_3855 or NC_004663_1_4315.
- H+ + NADH + (2E)-Hexenoyl-[acp] => NAD + Hexanoyl-ACP in the cytosol. Hexanoyl-[acyl-carrier protein]:malonyl-CoA C-acyltransferase(decarboxylating, oxoacyl- and enoyl-reducing) (EC 2.3.1.85, 2.3.1.86), encoded by NC_004663_1_1593 or NC_004663_1_2842 or NC_004663_1_3641 or NC_004663_1_3855.
- R-3-hydroxypalmitoyl-acyl-carrierprotein- <=> H2O + (2E)-Hexadecenoyl-[acp] in the cytosol. (3R)-3-Hydroxypalmitoyl-[acyl-carrier-protein] hydro-lyase (EC 2.3.1.85, 2.3.1.86), encoded by NC_004663_1_2842 or NC_004663_1_3641 or NC_004663_1_3855 or NC_004663_1_4315.
- H+ + NADH + (2E)-Hexadecenoyl-[acp] => NAD + hexadecanoyl-acp in the cytosol. Hexadecanoyl-[acyl-carrier protein]:malonyl-CoA C-acyltransferase(decarboxylating, oxoacyl- and enoyl-reducing) (EC 2.3.1.85, 2.3.1.86), encoded by NC_004663_1_1593 or NC_004663_1_2842 or NC_004663_1_3641 or NC_004663_1_3855.
- H+ + NADH + (2E)-Hexadecenoyl-[acp] => NAD + Palmitoyl-ACP in the cytosol. trans hexadecenoyl-[acp] reductase (EC 1.3.1.9), encoded by NC_004663_1_1593.
- (R)-3-Hydroxyoctanoyl-[acyl-carrier protein] => H2O + (2E)-Octenoyl-[acp] in the cytosol. (3R)-3-Hydroxybutanoyl-[acyl-carrier-protein] hydro-lyase (EC 2.3.1.85, 2.3.1.86), encoded by NC_004663_1_2842 or NC_004663_1_3641 or NC_004663_1_3855 or NC_004663_1_4315.
- H+ + NADH + (2E)-Octenoyl-[acp] => NAD + Octanoyl-ACP in the cytosol. Octanoyl-[acyl-carrier protein]:malonyl-CoA C-acyltransferase(decarboxylating, oxoacyl- and enoyl-reducing) (EC 2.3.1.85, 2.3.1.86), encoded by NC_004663_1_1593 or NC_004663_1_2842 or NC_004663_1_3641 or NC_004663_1_3855.
- HMA <=> H2O + (2E)-Tetradecenoyl-[acp] in the cytosol. (3R)-3-Hydroxypalmitoyl-[acyl-carrier-protein] hydro-lyase (EC 2.3.1.85, 2.3.1.86), encoded by NC_004663_1_2842 or NC_004663_1_3641 or NC_004663_1_3855 or NC_004663_1_4315.
- H+ + NADH + (2E)-Tetradecenoyl-[acp] => NAD + Myristoyl-ACP in the cytosol. Tetradecanoyl-[acyl-carrier protein]:malonyl-CoA C-acyltransferase(decarboxylating, oxoacyl- and enoyl-reducing) (EC 2.3.1.85, 2.3.1.86), encoded by NC_004663_1_1593 or NC_004663_1_2842 or NC_004663_1_3641 or NC_004663_1_3855.
- H+ + NADPH + 4-methyl-3-oxo-hexanoyl-ACP <=> NADP + 4-methyl-3-hydroxy-hexanoyl-ACP in the cytosol. 4-methyl-3-oxo-hexanoyl-ACP:NADP+ oxidoreductase (EC 1.1.1.100), no gene assigned.
- H+ + NADPH + 6-methyl-3-oxo-octanoyl-ACP <=> NADP + 6-methyl-3-hydroxy-octanoyl-ACP in the cytosol. 6-methyl-3-oxo-octanoyl-ACP:NADP+ oxidoreductase (EC 1.1.1.100), no gene assigned.
- H+ + NADPH + 8-methyl-3-oxo-decanoyl-ACP <=> NADP + 8-methyl-3-hydroxy-decanoyl-ACP in the cytosol. 8-methyl-3-oxo-decanoyl-ACP:NADP+ oxidoreductase (EC 1.1.1.100), no gene assigned.
- H+ + NADPH + 10-methyl-3-oxo-dodecanoyl-ACP <=> NADP + 10-methyl-3-hydroxy-dodecanoyl-ACP in the cytosol. 10-methyl-3-oxo-dodecanoyl-ACP:NADP+ oxidoreductase (EC 1.1.1.100), no gene assigned.
- H+ + NADPH + 12-methyl-3-oxo-tetra-decanoyl-ACP <=> NADP + 12-methyl-3-hydroxy-tetra-decanoyl-ACP in the cytosol. 12-methyl-3-oxo-tetra-decanoyl-ACP:NADP+ oxidoreductase (EC 1.1.1.100), no gene assigned.
- H+ + NADPH + 14-methyl-3-oxo-hexa-decanoyl-ACP <=> NADP + 14-methyl-3-hydroxy-hexa-decanoyl-ACP in the cytosol. 14-methyl-3-oxo-hexa-decanoyl-ACP:NADP+ oxidoreductase (EC 1.1.1.100), no gene assigned.
- H+ + NADPH + 5-methyl-3-oxo-hexanoyl-ACP <=> NADP + 5-methyl-3-hydroxy-hexanoyl-ACP in the cytosol. 5-methyl-3-oxo-hexanoyl-ACP:NADP+ oxidoreductase (EC 1.1.1.100), no gene assigned.
- H+ + NADPH + 7-methyl-3-oxo-octanoyl-ACP <=> NADP + 7-methyl-3-hydroxy-octanoyl-ACP in the cytosol. 7-methyl-3-oxo-octanoyl-ACP:NADP+ oxidoreductase (EC 1.1.1.100), no gene assigned.
- H+ + NADPH + 9-methyl-3-oxo-decanoyl-ACP <=> NADP + 9-methyl-3-hydroxy-decanoyl-ACP in the cytosol. 9-methyl-3-oxo-decanoyl-ACP:NADP+ oxidoreductase (EC 1.1.1.100), no gene assigned.
- H+ + NADPH + 11-methyl-3-oxo-dodecanoyl-ACP <=> NADP + 11-methyl-3-hydroxy-dodecanoyl-ACP in the cytosol. 11-methyl-3-oxo-dodecanoyl-ACP:NADP+ oxidoreductase (EC 1.1.1.100), no gene assigned.
- H+ + NADPH + 13-methyl-3-oxo-tetra-decanoyl-ACP <=> NADP + 13-methyl-3-hydroxy-tetra-decanoyl-ACP in the cytosol. 13-methyl-3-oxo-tetra-decanoyl-ACP:NADP+ oxidoreductase (EC 1.1.1.100), no gene assigned.
- H+ + NADPH + 15-methyl-3-oxo-hexa-decanoyl-ACP <=> NADP + 15-methyl-3-hydroxy-hexa-decanoyl-ACP in the cytosol. 15-methyl-3-oxo-hexa-decanoyl-ACP:NADP+ oxidoreductase (EC 1.1.1.100), no gene assigned.
- H+ + NADPH + 4-methyl-3-oxo-pentanoyl-ACP <=> NADP + 4-methyl-3-hydroxy-pentanoyl-ACP in the cytosol. 4-methyl-3-oxo-pentanoyl-ACP:NADP+ oxidoreductase (EC 1.1.1.100), no gene assigned.
- H+ + NADPH + 6-methyl-3-oxo-heptanoyl-ACP <=> NADP + 6-methyl-3-hydroxy-heptanoyl-ACP in the cytosol. 6-methyl-3-oxo-heptanoyl-ACP:NADP+ oxidoreductase (EC 1.1.1.100), no gene assigned.
- H+ + NADPH + 8-methyl-3-oxo-nonanoyl-ACP <=> NADP + 8-methyl-3-hydroxy-nonanoyl-ACP in the cytosol. 8-methyl-3-oxo-nonanoyl-ACP:NADP+ oxidoreductase (EC 1.1.1.100), no gene assigned.
- H+ + NADPH + 10-methyl-3-oxo-undecanoyl-ACP <=> NADP + 10-methyl-3-hydroxy-undecanoyl-ACP in the cytosol. 10-methyl-3-oxo-undecanoyl-ACP:NADP+ oxidoreductase (EC 1.1.1.100), no gene assigned.
- H+ + NADPH + 12-methyl-3-oxo-tridecanoyl-ACP <=> NADP + 12-methyl-3-hydroxy-tridecanoyl-ACP in the cytosol. 12-methyl-3-oxo-tridecanoyl-ACP:NADP+ oxidoreductase (EC 1.1.1.100), no gene assigned.
- H+ + NADPH + 14-methyl-3-oxo-pentadecanoyl-ACP <=> NADP + 14-methyl-3-hydroxy-pentadecanoyl-ACP in the cytosol. 14-methyl-3-oxo-pentadecanoyl-ACP:NADP+ oxidoreductase (EC 1.1.1.100), no gene assigned.
- H+ + NADPH + 3-Oxooctodecanoyl-ACP <=> NADP + 3-Hydroxyoctodecanoyl-ACP in the cytosol. 3-Hydroxyoctodecanoyl-ACP:NADP+ oxidoreductase (EC 1.1.1.100), no gene assigned.
- H+ + NADH + trans-2,3-Dehydroacyl-[acyl-carrier protein] => NAD + Acyl-[acyl-carrier protein] in the cytosol. acyl-[acyl-carrier-protein]:NAD+ oxidoreductase (EC 1.3.1.9), encoded by NC_004663_1_1593.
- R-3-hydroxypalmitoyl-acyl-carrierprotein- <=> H2O + 2-Hexadecenoyl-[acyl-carrier protein] in the cytosol. (3R)-3-Hydroxypalmitoyl-[acyl-carrier protein] hydro-lyase (EC 4.2.1.59), encoded by NC_004663_1_4315.
- H+ + NADH + (2E)-Octadecenoyl-[acp] => NAD + Stearoyl-[acyl-carrier protein] in the cytosol. rxn07579 (EC 1.3.1.9), encoded by NC_004663_1_1593.
- 4 H+ + ATP + H2CO3 + Butyryl-CoA => ADP + Phosphate + Ethylmalonyl-CoA in the cytosol. butanoyl-CoA:carbon-dioxide ligase (ADP-forming) (EC 6.4.1.3), encoded by NC_004663_1_1487 or NC_004663_1_1729 or NC_004663_1_1966.

Genes: NC_004663_1_1487, NC_004663_1_1729, NC_004663_1_1966, NC_004663_1_1593, NC_004663_1_2842, NC_004663_1_3641, NC_004663_1_3855, NC_004663_1_4315, NC_004663_1_125, NC_004663_1_3443, NC_004663_1_3938, NC_004663_1_810

Subsystem: mycolate biosynthesis